Nitrogen metabolism in Acidaminococcus intestini (strain RyC-MR95)
Subsystem of Path2Models BMID000000142045, a genome-scale metabolic model of Acidaminococcus intestini (strain RyC-MR95). It holds 5 reactions and 6 genes.
The model assigns no subsystems; reactions are grouped by the KEGG pathway of their KEGG reaction, so a group may be only a fragment of its pathway. Arrows are two-way because the pipeline did not curate directions.

reaction | equation | compartment | EC | gene rule | PMID
L-Glutamate:ammonia ligase (ADP-forming) | H(+) + L-glutamine zwitterion + ADP + phosphate <=> NH4(+) + ATP + L-glutamate | intracellular | 6.3.1.2 | Acin_0470 or Acin_2391 | -
L-Glutamate:NADP+ oxidoreductase (transaminating) | H(+) + 2-oxoglutarate + L-glutamine zwitterion + NADPH <=> NADP(+) + 2 L-glutamate | intracellular | 1.4.1.13 | Acin_2036 or Acin_0414 or Acin_0586 or Acin_1200 | -
L-glutamate:NAD+ oxidoreductase (transaminating) | H(+) + NADH(2-) + 2-oxoglutarate + L-glutamine zwitterion <=> NAD(+) + 2 L-glutamate | intracellular | 1.4.1.14 | Acin_2036 or Acin_0414 or Acin_0586 or Acin_1200 | -
L-glutamate:NAD+ oxidoreductase (deaminating) | H2O + NAD(+) + L-glutamate <=> H(+) + NADH(2-) + NH4(+) + 2-oxoglutarate | intracellular | 1.4.1.2, 1.4.1.3, 1.4.1.4 | Acin_0586 or Acin_0414 or Acin_1200 or Acin_2036 | -
L-Glutamate:NADP+ oxidoreductase (deaminating) | H2O + NADP(+) + L-glutamate <=> H(+) + NH4(+) + 2-oxoglutarate + NADPH | intracellular | 1.4.1.13, 1.4.1.2, 1.4.1.3, 1.4.1.4 | Acin_0414 or Acin_0586 or Acin_1200 or Acin_2036 | -